Pentose and glucuronate interconversions in Clostridium saccharoperbutylacetonicum N1-4(HMT)
Subsystem of Path2Models BMID000000142077, a genome-scale metabolic model of Clostridium saccharoperbutylacetonicum N1-4(HMT). It holds 18 reactions and 25 genes.
The model assigns no subsystems; reactions are grouped by the KEGG pathway of their KEGG reaction, so a group may be only a fragment of its pathway. Arrows are two-way because the pipeline did not curate directions.

- D-xylulose 5-phosphate(2-) <-> D-ribulose 5-phosphate(2-) in the intracellular. D-Ribulose-5-phosphate 3-epimerase (EC 5.1.3.1), encoded by Cspa_c12900.
- L-arabinopyranose <-> L-Ribulose in the intracellular. L-Arabinose aldose-ketose-isomerase (EC 5.3.1.4), encoded by Cspa_c46940.
- H(+) + D-xylulose 5-phosphate(2-) + ADP <-> ATP + D-Xylulose in the intracellular. ATP:D-xylulose 5-phosphotransferase (EC 2.7.1.17), encoded by Cspa_c23550.
- D-xylose <-> D-Xylulose in the intracellular. D-xylose aldose-ketose-isomerase (EC 5.3.1.5), encoded by Cspa_c23540.
- H(+) + diphosphate(3-) + UDP-D-glucose(2-) <-> H(+) + UTP (3-) + alpha-D-glucose 1-phosphate(2-) in the intracellular. UTP:alpha-D-glucose-1-phosphate uridylyltransferase (EC 2.7.7.9), encoded by Cspa_c12190 or Cspa_c53460.
- D-glucopyranuronate <-> D-fructuronate in the intracellular. D-glucuronate aldose-ketose-isomerase (EC 5.3.1.12), encoded by Cspa_c33440 or Cspa_c48860 or Cspa_c49430.
- H(+) + NADH(2-) + D-fructuronate <-> D-mannonate + NAD(+) in the intracellular. D-Mannonate:NAD+ 5-oxidoreductase (EC 1.1.1.57), encoded by Cspa_c48870 or Cspa_c49440.
- H2O + 2-dehydro-3-deoxy-D-gluconate <-> D-mannonate in the intracellular. D-mannonate hydro-lyase (EC 4.2.1.8), encoded by Cspa_c17750 or Cspa_c48360 or Cspa_c48880 or Cspa_c49450.
- H2O + UDP-D-glucose(2-) + 2 NAD(+) <-> 3 H(+) + 2 NADH(2-) + UDP-alpha-D-glucuronate(3-) in the intracellular. UDP-glucose:NAD+ 6-oxidoreductase (EC 1.1.1.22), encoded by Cspa_c12030.
- H(+) + NADH(2-) + D-Tagaturonate <-> D-altronate + NAD(+) in the intracellular. D-Altronate:NAD+ 3-oxidoreductase (EC 1.1.1.57, 1.1.1.58), encoded by Cspa_c33420.
- H2O + 2-dehydro-3-deoxy-D-gluconate <-> D-altronate in the intracellular. D-altronate hydro-lyase (2-dehydro-3-deoxy-D-gluconate-forming) (EC 4.2.1.7), encoded by Cspa_c33410.
- H(+) + NADH(2-) + 3-deoxy-D-glycero-hexo-2,5-diulosonate <-> 2-dehydro-3-deoxy-D-gluconate + NAD(+) in the intracellular. 2-Dehydro-3-deoxy-D-gluconate:NAD+ 5-oxidoreductase (EC 1.1.1.125, 1.1.1.127), encoded by Cspa_c06700.
- D-Tagaturonate <-> alpha-D-galacturonate in the intracellular. D-Galacturonate aldose-ketose-isomerase (EC 5.3.1.12), encoded by Cspa_c33440 or Cspa_c48860 or Cspa_c49430.
- H2O + a pectin <-> methanol + Pectate in the intracellular. Pectin pectylhydrolase (EC 3.1.1.11), encoded by Cspa_c42780 or Cspa_c53120.
- 5-dehydro-4-deoxy-D-glucuronate <-> 3-deoxy-D-glycero-hexo-2,5-diulosonate in the intracellular. 5-Dehydro-4-deoxy-D-glucuronate ketol-isomerase (EC 5.3.1.17), encoded by Cspa_c24170.
- ATP + L-Xylulose <-> ADP + L-Xylulose 1-phosphate in the intracellular. ATP:L-xylulose 1-phosphotransferase (EC 2.7.1.5), encoded by Cspa_c38180.
- H(+) + glycolaldehyde + glycerone phosphate <-> L-Xylulose 1-phosphate in the intracellular. L-xylulose 1-phosphate glycolaldehyde-lyase (glycerone-phosphate-forming) (EC 4.1.2.19), encoded by Cspa_c38160.
- L-xylulose 5-phosphate(2-) <-> L-ribulose 5-phosphate(2-) in the intracellular. L-ribulose-5-phosphate 3-epimerase (EC 5.-.-.-, 5.1.3.1, 5.1.3.22), encoded by Cspa_c43470.